Pentose and glucuronate interconversions in Saccharomyces cerevisiae S288C
Subsystem of The Consensus Genome-Scale Metabolic Model of Yeast (hongzhonglu/digital_cell_course), a genome-scale metabolic model of Saccharomyces cerevisiae S288C. It holds 3 reactions.

1. L-arabinitol:NAD+ 4-oxidoreductase (L-xylulose-forming) (r_4489), EC 1.1.1.12
   L-arabinitol + NAD → H+ + NADH + L-xylulose  (cytoplasm)
   Note: added after the Biolog update (PR #149); rhea:16381;D-arabinose_C Source | MetaNetX ID curated (PR #220)

2. Xylitol:NADP+ 4-oxidoreductase (L-xylulose-forming) (r_4490), EC 1.1.1.10
   H+ + NADPH + L-xylulose ⇌ NADP(+) + xylitol  (cytoplasm)
   Note: added after the Biolog update (PR #149); rhea:17025;D-arabinose_C Source

3. D-arabinitol:NAT 4-oxidoreductase (r_4492), EC 1.1.1.11
   NAD + D-arabinitol → D-xylulose + H+ + NADH  (cytoplasm)
   Note: added after the Biolog update (PR #149); rhea:17921;D-arabinose_C Source